Organism: Homo sapiens
Category: Metabolite Pathway / Metabolic

## Description
A triglyceride (TG, triacylglycerol, TAG, or triacylglyceride) is an ester derived from glycerol and three fatty acids. Triglycerides are the main constituents of body fat in humans and other animals, as well as vegetable fat. They are also present in the blood to enable the bidirectional transference of adipose fat and blood glucose from the liver, and are a major component of human skin oils. (Wikipedia) De novo biosynthesis of triglycerides is also known as the phosphatidic acid pathway, and it is mainly associated with the liver and adipose tissue. All membrane-localized enzymes are coloured dark green in the image. First, dihydroxyacetone phosphate (or glycerone phosphate) from glycolysis is used by the cytosolic enzyme glycerol-3-phosphate dehydrogenase [NAD(+)] to synthesize sn-glycerol 3-phosphate. Second, the mitochondrial outer membrane enzyme glycerol-3-phosphate acyltransferase esterifies an acyl-group to the sn-1 position of sn-glycerol 3-phosphate to form 1-acyl-sn-glycerol 3-phosphate (lysophosphatidic acid or LPA). The next three steps are localized to the endoplasmic reticulum membrane. The enzyme 1-acyl-sn-glycerol-3-phosphate acyltransferase converts LPA into phosphatidic acid (1,2-diacyl-sn-glycerol 3-phosphate) by esterifying an acyl-group to the sn-2 position of the glycerol backbone. Next, magnesium-dependent phosphatidate phosphatase catalyzes the conversion of phosphatidic acid into diacylglycerol. Last, the enzyme diacylglycerol O-acyltransferase synthesizes triacylglycerol from diacylglycerol and a fatty acyl-CoA.

## Reactions and transport
1. NADH + Dihydroxyacetone phosphate + Hydrogen Ion => NAD + Glycerol 3-phosphate; catalysed by Glycerol-3-phosphate dehydrogenase [NAD(+)], cytoplasmic (GPD1)
2. Heneicosanoyl-CoA + Glycerol 3-phosphate => Coenzyme A + LPA(21:0/0:0); catalysed by Glycerol-3-phosphate acyltransferase 1, mitochondrial (GPAM)
3. LPA(21:0/0:0) + Isotridecanoyl-CoA => Coenzyme A + PA(21:0/i-13:0); catalysed by 1-acyl-sn-glycerol-3-phosphate acyltransferase alpha (AGPAT1)
4. PA(21:0/i-13:0) + Water => Phosphate + DG(21:0/i-13:0/0:0); catalysed by Phosphatidate phosphatase LPIN1 (LPIN1)
5. Tridecanoyl-CoA + DG(21:0/i-13:0/0:0) => Coenzyme A + TG(21:0/i-13:0/13:0); catalysed by Diacylglycerol O-acyltransferase 1 (DGAT1)

## Linked pathways
Glycolysis via Dihydroxyacetone phosphate

## Proteins
Glycerol-3-phosphate acyltransferase 1, mitochondrial (GPAM, Q9HCL2); Glycerol-3-phosphate dehydrogenase [NAD(+)], cytoplasmic (GPD1, P21695); 1-acyl-sn-glycerol-3-phosphate acyltransferase alpha (AGPAT1, Q99943); Diacylglycerol O-acyltransferase 1 (DGAT1, O75907); Phosphatidate phosphatase LPIN1 (LPIN1, Q14693)

## Metabolites
Coenzyme A; DG(21:0/i-13:0/0:0); Dihydroxyacetone phosphate; Glycerol 3-phosphate; Heneicosanoyl-CoA; Hydrogen Ion; Isotridecanoyl-CoA; LPA(21:0/0:0); NAD; NADH; PA(21:0/i-13:0); Phosphate; TG(21:0/i-13:0/13:0); Tridecanoyl-CoA; Water

## References
PMID 18238778, PMID 21873652, PMID 16214399, PMID 8944226, PMID 24549054, PMID 7772607, PMID 14702039, PMID 17974005

Pathway: De Novo Triacylglycerol Biosynthesis TG(21:0/i-13:0/13:0) (SMP0035694, PW036596)